Heme synthesis in Enterococcus faecalis 5952
Subsystem of AGORA2 Enterococcus faecalis 5952, a genome-scale metabolic model of Enterococcus faecalis 5952, version 2.01. It holds 7 reactions and 2 genes.

reaction | equation | compartment | EC | gene rule | PMID
FCLTc: Ferrochelatase, Cytosol | Fe2+ + Protoporphyrin → 2 proton + Protoheme | cytosol | - | UMY_RS17905 | -
G1SAT: glutamate-1-semialdehyde aminotransferase | L-Glutamate 1-semialdehyde ⇌ 5-Amino-4-oxopentanoate | cytosol | 5.4.3.8 | - | -
PPBNGS: Porphobilinogen Synthase | 2 5-Amino-4-oxopentanoate → 2 Water + proton + Porphobilinogen | cytosol | 4.2.1.24 | - | -
HMBS: Hydroxymethylbilane Synthase | Water + 4 Porphobilinogen → Hydroxymethylbilane + 4 Ammonium | cytosol | 2.5.1.61, 4.3.1.8 | - | -
UPP3S: Uroporphyrinogen-Iii Synthase | Hydroxymethylbilane → Water + Uroporphyrinogen III | cytosol | 4.2.1.75 | - | -
UPPDC1: Uroporphyrinogen Decarboxylase (Uroporphyrinogen Iii) | 4 proton + Uroporphyrinogen III → 4 Carbon dioxide + Coproporphyrinogen III | cytosol | 4.1.1.37 | - | -
CPPPGO: Coproporphyrinogen Oxidase (O2 Required) | Coproporphyrinogen III + 2 proton + O2 → 2 Carbon dioxide + 2 Water + Protoporphyrinogen IX | cytosol | 1.3.3.3 | UMY_RS14985 | -